blankName (saracardoso/Metabolic_Models): Chondroitin / heparan sulfate biosynthesis
Organism: Homo sapiens
45 reactions and 44 genes.

1. MAR07200, EC 2.4.2.26
   [protein]-L-serine + UDP-xylose → H+ + UDP + Xyl-L-Ser-[protein]  (endoplasmic reticulum)
   Genes: XYLT2 or XYLT1

2. MAR07202, EC 2.4.1.133
   UDP-galactose + Xyl-L-Ser-[protein] → Gal-Xyl-L-Ser-[protein] + H+ + UDP  (Golgi apparatus)
   Genes: B4GALT7

3. MAR07203, EC 2.4.1.134
   Gal-Xyl-L-Ser-[protein] + UDP-galactose → Gal2-Xyl-L-Ser-[protein] + H+ + UDP  (Golgi apparatus)
   Genes: B3GALT6

4. MAR07205, EC 2.4.1.135
   Gal2-Xyl-L-Ser-[protein] + UDP-glucuronate → 3-beta-D-glucuronosyl-3-beta-D-galactosyl-4-beta-D-galactosyl-O-beta-D-xylosylprotein + H+ + UDP  (Golgi apparatus)
   Genes: B3GAT1 or B3GAT2 or B3GAT3

5. MAR07206, EC 2.4.1.174
   3-beta-D-glucuronosyl-3-beta-D-galactosyl-4-beta-D-galactosyl-O-beta-D-xylosylprotein + UDP-N-acetyl-D-galactosamine → chondroitin sulfate precursor (GalNAc-GlcA-(Gal)2-Xyl-L-Ser (protein)) + H+ + UDP  (Golgi apparatus)
   Genes: CSGALNACT1 or CSGALNACT2

6. MAR07491, EC 2.8.2.5, 2.8.2.35
   chondroitin sulfate precursor (GalNAc-GlcA-(Gal)2-Xyl-L-Ser (protein)) + 2 PAPS → chondroitin sulfate A (GalNAc4S-GlcA), B (IdoA2S-GalNAc4S), and E (GalNAc4,6diS-GlcA), precursor 1 + 2 H+ + 2 PAP  (Golgi apparatus)
   Genes: CHST12 or CHST14 or CHST11 or CHST13 Closed in the default model.

7. MAR07492, EC 2.8.2.17
   chondroitin sulfate A (GalNAc4S-GlcA), B (IdoA2S-GalNAc4S), and E (GalNAc4,6diS-GlcA), precursor 1 + 2 PAPS → chondroitin sulfate E (GalNAc4,6diS-GlcA), precursor 2 + 2 H+ + 2 PAP  (Golgi apparatus)
   Genes: CHST7 Closed in the default model.

8. MAR07493, EC 2.4.1.175, 2.4.1.226
   chondroitin sulfate E (GalNAc4,6diS-GlcA), precursor 2 + UDP-glucuronate → chondroitin sulfate E (GalNAc4,6diS-GlcA), precursor 3 + H+ + UDP  (Golgi apparatus)
   Genes: CHPF2 or CHPF or CHSY1 or CHSY3 Closed in the default model.

9. MAR07494, EC 2.4.1.226
   chondroitin sulfate E (GalNAc4,6diS-GlcA), precursor 3 + UDP-N-acetylglucosamine → chondroitin sulfate E (GalNAc4,6diS-GlcA), precursor 4 + H+ + UDP  (Golgi apparatus)
   Genes: CHPF or CHSY1 or CSGALNACT1 or CSGALNACT2 or CHSY3 Closed in the default model.

10. MAR07551
   chondroitin sulfate E (GalNAc4,6diS-GlcA), precursor 4 + PAPS → chondroitin sulfate E (GalNAc4,6diS-GlcA), precursor 5a + H+ + PAP  (Golgi apparatus)
   Genes: CHST12 or CHST14 or CHST11 or CHST13 Closed in the default model.

11. MAR07553, EC 2.8.2.17
   chondroitin sulfate E (GalNAc4,6diS-GlcA), precursor 5a + PAPS → chondroitin sulfate E (GalNAc4,6diS-GlcA) proteoglycan + H+ + PAP  (Golgi apparatus)
   Genes: CHST7 Closed in the default model.

12. MAR07552, EC 2.8.2.17, 2.8.2.33
   chondroitin sulfate E (GalNAc4,6diS-GlcA), precursor 4 + PAPS → chondroitin sulfate E (GalNAc4,6diS-GlcA), precursor 5b + H+ + PAP  (Golgi apparatus)
   Genes: CHST3 or CHST7 or CHST15 Closed in the default model.

13. MAR07554
   chondroitin sulfate E (GalNAc4,6diS-GlcA), precursor 5b + PAPS → chondroitin sulfate E (GalNAc4,6diS-GlcA) proteoglycan + H+ + PAP  (Golgi apparatus)
   Evidence: PMID 10956661 Closed in the default model.

14. MAR07495, EC 2.4.1.175, 2.4.1.226
   chondroitin sulfate A (GalNAc4S-GlcA), B (IdoA2S-GalNAc4S), and E (GalNAc4,6diS-GlcA), precursor 1 + UDP-glucuronate → chondroitin sulfate A (GalNAc4S-GlcA) and B (IdoA2S-GalNAc4S), precursor 2 + H+ + UDP  (Golgi apparatus)
   Genes: CHPF2 or CHPF or CHSY1 or CHSY3 Closed in the default model.

15. MAR07496, EC 2.4.1.226
   chondroitin sulfate A (GalNAc4S-GlcA) and B (IdoA2S-GalNAc4S), precursor 2 + UDP-N-acetylglucosamine → chondroitin sulfate A (GalNAc4S-GlcA) and B (IdoA2S-GalNAc4S), precursor 3 + H+ + UDP  (Golgi apparatus)
   Genes: CHPF or CHSY1 or CSGALNACT1 or CSGALNACT2 or CHSY3 Closed in the default model.

16. MAR07497
   chondroitin sulfate A (GalNAc4S-GlcA) and B (IdoA2S-GalNAc4S), precursor 3 → chondroitin sulfate B (IdoA2S-GalNAc4S), precursor 4  (Golgi apparatus) Closed in the default model.

17. MAR07509, EC 2.8.2.5, 2.8.2.35
   chondroitin sulfate B (IdoA2S-GalNAc4S), precursor 4 + PAPS → chondroitin sulfate B (IdoA2S-GalNAc4s), precursor 5 + H+ + PAP  (Golgi apparatus)
   Genes: CHST12 or CHST14 or CHST11 or CHST13 Closed in the default model.

18. MAR07510, EC 5.1.3.19, 2.8.2.-
   chondroitin sulfate B (IdoA2S-GalNAc4s), precursor 5 + PAPS → chondroitin sulfate B - dermatan sulfate (IdoA2S-GalNAc4S) proteoglycan + H+ + PAP  (Golgi apparatus)
   Genes: DSE or UST Closed in the default model.

19. MAR07498
   chondroitin sulfate A (GalNAc4S-GlcA) and B (IdoA2S-GalNAc4S), precursor 3 + PAPS → chondroitin sulfate A (GalNAc4S-GlcA) proteoglycan + H+ + PAP  (Golgi apparatus)
   Genes: CHST12 or CHST14 or CHST11 or CHST13 Closed in the default model.

20. MAR07519, EC 2.8.2.17, 2.8.2.33
   chondroitin sulfate precursor (GalNAc-GlcA-(Gal)2-Xyl-L-Ser (protein)) + 2 PAPS → chondroitin sulfate C (GalNAc6S-GlcA) and D (GlcNAc6S-GlcA2S), precursor 1 + 2 H+ + 2 PAP  (Golgi apparatus)
   Genes: CHST3 or CHST7 or CHST15

21. MAR07490
   chondroitin sulfate C (GalNAc6S-GlcA) and D (GlcNAc6S-GlcA2S), precursor 1 + 2 PAPS → chondroitin sulfate E (GalNAc4,6diS-GlcA), precursor 2 + 2 H+ + 2 PAP  (Golgi apparatus) Closed in the default model.

22. MAR07520, EC 2.4.1.175, 2.4.1.226
   chondroitin sulfate C (GalNAc6S-GlcA) and D (GlcNAc6S-GlcA2S), precursor 1 + UDP-glucuronate → chondroitin sulfate C (GalNAc6S-GlcA), precursor 2 + H+ + UDP  (Golgi apparatus)
   Genes: CHPF2 or CHPF or CHSY1 or CHSY3

23. MAR07521, EC 2.4.1.226
   chondroitin sulfate C (GalNAc6S-GlcA), precursor 2 + UDP-N-acetylglucosamine → chondroitin sulfate C (GalNAc6S-GlcA), precursor 3 + H+ + UDP  (Golgi apparatus)
   Genes: CHPF or CHSY1 or CSGALNACT1 or CSGALNACT2 or CHSY3

24. MAR07522, EC 2.8.2.17, 2.8.2.33
   chondroitin sulfate C (GalNAc6S-GlcA), precursor 3 + PAPS → chondroitin sulfate C (GalNAc6S-GlcA) proteoglycan + H+ + PAP  (Golgi apparatus)
   Genes: CHST3 or CHST7 or CHST15

25. MAR07534, EC 2.8.2.-
   chondroitin sulfate C (GalNAc6S-GlcA) and D (GlcNAc6S-GlcA2S), precursor 1 + PAPS → chondroitin sulfate D (GlcNAc6S-GlcA2S) precursor 2 + H+ + PAP  (Golgi apparatus)
   Genes: UST Closed in the default model.

26. MAR07535, EC 2.4.1.175, 2.4.1.226
   chondroitin sulfate D (GlcNAc6S-GlcA2S) precursor 2 + UDP-glucuronate → chondroitin sulfate D (GlcNAc6S-GlcA2S), precursor 3 + H+ + UDP  (Golgi apparatus)
   Genes: CHPF2 or CHPF or CHSY1 or CHSY3 Closed in the default model.

27. MAR07536, EC 2.4.1.226
   chondroitin sulfate D (GlcNAc6S-GlcA2S), precursor 3 + UDP-N-acetylglucosamine → chondroitin sulfate D (GlcNAc6S-GlcA2S), precursor 4 + H+ + UDP  (Golgi apparatus)
   Genes: CHPF or CHSY1 or CSGALNACT1 or CSGALNACT2 or CHSY3 Closed in the default model.

28. MAR07537, EC 2.8.2.17, 2.8.2.33
   chondroitin sulfate D (GlcNAc6S-GlcA2S), precursor 4 + PAPS → chondroitin sulfate D (GlcNAc6S-GlcA2S), precursor 5 + H+ + PAP  (Golgi apparatus)
   Genes: CHST3 or CHST7 or CHST15 Closed in the default model.

29. MAR07538, EC 2.8.2.-
   chondroitin sulfate D (GlcNAc6S-GlcA2S), precursor 5 + PAPS → chondroitin sulfate D (GlcNAc6S-GlcA2S) proteoglycan + H+ + PAP  (Golgi apparatus)
   Genes: UST Closed in the default model.

30. MAR07207, EC 2.4.1.223
   3-beta-D-glucuronosyl-3-beta-D-galactosyl-4-beta-D-galactosyl-O-beta-D-xylosylprotein + UDP-N-acetylglucosamine → H+ + heparan sulfate, precursor 1 + UDP  (Golgi apparatus)
   Genes: EXTL3 or EXTL2 Closed in the default model.

31. MAR07208, EC 2.4.1.224, 2.4.1.225
   heparan sulfate, precursor 1 + UDP-glucuronate → H+ + heparan sulfate, precursor 2 + UDP  (Golgi apparatus)
   Genes: EXT2 and EXT1 Closed in the default model.

32. MAR07209, EC 2.4.1.223, 2.4.1.224, 2.4.1.225
   heparan sulfate, precursor 2 + UDP-N-acetylglucosamine → H+ + heparan sulfate, precursor 3 + UDP  (Golgi apparatus)
   Genes: (EXT2 and EXT1) or EXTL3 or EXTL1 Closed in the default model.

33. MAR07210, EC 2.4.1.224, 2.4.1.225
   heparan sulfate, precursor 3 + UDP-glucuronate → H+ + heparan sulfate, precursor 4 + UDP  (Golgi apparatus)
   Genes: EXT2 and EXT1 Closed in the default model.

34. MAR07211, EC 2.4.1.223, 2.4.1.224, 2.4.1.225
   heparan sulfate, precursor 4 + UDP-N-acetylglucosamine → H+ + heparan sulfate, precursor 5 + UDP  (Golgi apparatus)
   Genes: (EXT2 and EXT1) or EXTL3 or EXTL1 Closed in the default model.

35. MAR07212, EC 2.4.1.224, 2.4.1.225
   heparan sulfate, precursor 5 + UDP-glucuronate → H+ + heparan sulfate, precursor 6 + UDP  (Golgi apparatus)
   Genes: EXT2 and EXT1 Closed in the default model.

36. MAR07213, EC 2.4.1.223, 2.4.1.224, 2.4.1.225
   heparan sulfate, precursor 6 + UDP-N-acetylglucosamine → H+ + heparan sulfate, precursor 7 + UDP  (Golgi apparatus)
   Genes: (EXT2 and EXT1) or EXTL3 or EXTL1 Closed in the default model.

37. MAR07214, EC 2.4.1.224, 2.4.1.225
   heparan sulfate, precursor 7 + UDP-glucuronate → H+ + heparan sulfate, precursor 8 + UDP  (Golgi apparatus)
   Genes: EXT2 and EXT1 Closed in the default model.

38. MAR07215, EC 2.4.1.223, 2.4.1.224, 2.4.1.225
   heparan sulfate, precursor 8 + UDP-N-acetylglucosamine → H+ + heparan sulfate, precursor 9 + UDP  (Golgi apparatus)
   Genes: (EXT2 and EXT1) or EXTL3 or EXTL1 Closed in the default model.

39. MAR07216, EC 2.8.2.8
   4 H2O + heparan sulfate, precursor 9 + 4 PAPS → 4 acetate + 4 H+ + heparan sulfate, precursor 10 + 4 PAP  (Golgi apparatus)
   Genes: NDST1 or NDST4 or NDST3 or NDST2 or ENSG00000272916 Closed in the default model.

40. MAR07217, EC 5.1.3.17
   heparan sulfate, precursor 10 → heparan sulfate, precursor 11  (Golgi apparatus)
   Genes: GLCE Closed in the default model.

41. MAR07218, EC 2.8.2.-
   heparan sulfate, precursor 11 + 2 PAPS → 2 H+ + heparan sulfate, precursor 12 + 2 PAP  (Golgi apparatus)
   Genes: HS2ST1 Closed in the default model.

42. MAR07219, EC 2.8.2.-
   heparan sulfate, precursor 12 + 3 PAPS → 3 H+ + heparan sulfate, precursor 13 + 3 PAP  (Golgi apparatus)
   Genes: HS6ST1 or HS6ST2 or HS6ST3 Closed in the default model.

43. MAR07220, EC 2.8.2.23
   heparan sulfate, precursor 13 + PAPS → H+ + heparan sulfate, precursor 14 + PAP  (Golgi apparatus)
   Genes: HS3ST1 or HS3ST4 or HS3ST5 Closed in the default model.

44. MAR07221, EC 2.8.2.23, 2.8.2.29
   heparan sulfate, precursor 14 + PAPS → H+ + heparan sulfate, precursor 15 + PAP  (Golgi apparatus)
   Genes: HS3ST2 or HS3ST4 or HS3ST5 Closed in the default model.

45. MAR07222, EC 2.8.2.23, 2.8.2.30
   heparan sulfate, precursor 15 + PAPS → H+ + heparan sulfate proteoglycan + PAP  (Golgi apparatus)
   Genes: HS3ST1 or HS3ST3B1 or HS3ST3A1 or HS3ST6 or HS3ST4 or HS3ST5 Closed in the default model.